One subsystem of KBase model GCF_000013285.1, a genome-scale metabolic model of Clostridium perfringens ATCC 13124: 9 reactions and 9 genes.
The model file names no subsystems; reactions are grouped by the subsystem or pathway that their identifiers have in BiGG, VMH, KEGG or MetaCyc, so a group may be only a fragment of its pathway.

1. phosphate:oxaloacetate carboxy-lyase (adding phosphate;phosphoenolpyruvate-forming), EC 4.1.1.31
   Phosphate + Oxaloacetate + H+ <-> H2O + CO2 + Phosphoenolpyruvate  (cytosol)
   Genes: CPF_RS06590

2. ATP:pyruvate,phosphate phosphotransferase, EC 2.7.9.1
   ATP + Phosphate + Pyruvate <-> PPi + AMP + Phosphoenolpyruvate + 2 H+  (cytosol)
   Genes: CPF_RS11040

3. (S)-Lactate:ferricytochrome-c 2-oxidoreductase, EC 1.1.2.3
   2 Cytochrome c3+ + L-Lactate <-> Pyruvate + 2 H+ + 2 Cytochrome c2+  (cytosol)
   Genes: CPF_RS00535

4. (R)-Lactate:ferricytochrome-c 2-oxidoreductase, EC 1.1.2.4
   2 Cytochrome c3+ + D-Lactate <-> Pyruvate + 2 H+ + 2 Cytochrome c2+  (cytosol)
   Genes: CPF_RS02555

5. (R)-Lactate:NAD+ oxidoreductase, EC 1.1.1.28
   NAD + D-Lactate <-> NADH + Pyruvate + H+  (cytosol)
   Genes: CPF_RS02555

6. Acetyl-CoA:formate C-acetyltransferase, EC 2.3.1.54
   Acetyl-CoA + Formate <-> CoA + Pyruvate  (cytosol)
   Genes: CPF_RS06615 or CPF_RS06620

7. Acetyl phosphate phosphohydrolase, EC 3.6.1.7
   H2O + Acetylphosphate -> Phosphate + Acetate + H+  (cytosol)
   Genes: CPF_RS10850

8. (R)-S-Lactoylglutathione hydrolase, EC 3.1.2.6
   H2O + (R)-S-Lactoylglutathione -> GSH + H+ + D-Lactate  (cytosol)
   Genes: CPF_RS10665

9. (R)-S-Lactoylglutathione methylglyoxal-lyase (isomerizing), EC 4.4.1.5
   (R)-S-Lactoylglutathione <-> GSH + 2-Oxopropanal  (cytosol)
   Genes: CPF_RS02250

Subsystem: Pyruvate metabolism